One subsystem of 16bestgem Thalassiosira pseudonana, a genome-scale metabolic model of Thalassiosira pseudonana: 7 reactions and 7 genes.

- UDP-N-acetyl-α-D-glucosamine + a 3-O-[β-D-GlcA-(1→3)-β-D-Gal-(1→3)-β-D-Gal-(1→4)-β-D-Xyl]-[core protein] -> a 3-O-[α-D-GlcNAc-(1→4)-β-D-GlcA-(1→3)-β-D-Gal-(1→3)-β-D-Gal-(1→4)-β-D-Xyl]-[core protein] + H+ + UDP in the cytosol. 2.4.1.223-RXN, encoded by THAPSDRAFT_263396 and THAPSDRAFT_270115.
- UDP-α-D-glucuronate + a 3-O-[α-D-GlcNAc-(1→4)-β-D-GlcA-(1→3)-β-D-Gal-(1→3)-β-D-Gal-(1→4)-β-D-Xyl]-[core protein] -> H+ + a 3-O-[β-D-GlcA-(1→3)-α-D-GlcNAc-(1→4)-β-D-GlcA-(1→3)-β-D-Gal-(1→3)-β-D-Gal-(1→4)-β-D-Xyl]-[core protein] + UDP in the cytosol. N-acetylglucosaminyl-proteoglycan 4-beta-glucuronosyltransferase, encoded by (THAPSDRAFT_263396 and THAPSDRAFT_270115) or (THAPSDRAFT_32944).
- UDP-N-acetyl-α-D-glucosamine + a 3-O-[β-D-GlcA-(1→3)-α-D-GlcNAc-(1→4)-β-D-GlcA-(1→3)-β-D-Gal-(1→3)-β-D-Gal-(1→4)-β-D-Xyl]-[core protein] -> a 3-O-[α-D-GlcNAc-(1→4)-β-D-GlcA-(1→3)-α-D-GlcNAc-(1→4)-β-D-GlcA-(1→3)-β-D-Gal-(1→3)-β-D-Gal-(1→4)-β-D-Xyl]-[core protein] + UDP + H+ in the cytosol. UDP-N-acetyl-D-glucosamine:beta-D-glucuronosyl-(1->4)-N-acetyl-alpha-D-glucosaminyl-proteoglycan 4-alpha-N-acetylglucosaminyltransferase, encoded by (THAPSDRAFT_263396 and THAPSDRAFT_270115) or (THAPSDRAFT_32944).
- a [heparan-sulfate]-containing 2-O-sulfo-α-L-iduronate + 3'-phosphoadenylyl-sulfate -> a [heparan sulfate] containing α-D-glucosamine 3-sulfate + adenosine 3',5'-bisphosphate + H+ in the cytosol. 3'-phosphoadenylyl-sulfate:[heparan sulfate]-glucosamine 3-sulfotransferase, encoded by THAPSDRAFT_268435.
- a deacetylated heparosan-[core protein] + 3'-phosphoadenylyl-sulfate -> a heparan sulfate containing α-D-N-sulfoglucosamine + adenosine 3',5'-bisphosphate in the cytosol. 3'-phosphoadenylyl-sulfate:N-desulfoheparin N-sulfotransferase, encoded by (THAPSDRAFT_10244 and THAPSDRAFT_2657) or (THAPSDRAFT_5053) or (THAPSDRAFT_268435).
- a heparan sulfate containing α-D-N-sulfoglucosamine + 3'-phosphoadenylyl-sulfate -> a [heparan sulfate] containing α-D-N-sulfoglucosamine 3-O-sulfate + adenosine 3',5'-bisphosphate + H+ in the cytosol. 3'-phosphoadenylyl-sulfate:[heparan sulfate]-glucosamine 3-sulfotransferase, encoded by THAPSDRAFT_268435.
- a heparan sulfate containing α-D-N-sulfoglucosamine + 3'-phosphoadenylyl-sulfate -> a [heparan sulfate] containing α-D-N-sulfoglucosamine 3-O-sulfate + adenosine 3',5'-bisphosphate + H+ in the cytosol. 3'-phosphoadenylyl-sulfate:[heparan sulfate]-glucosamine 3-sulfotransferase, encoded by THAPSDRAFT_10244 and THAPSDRAFT_2657.

Genes: THAPSDRAFT_263396, THAPSDRAFT_270115, THAPSDRAFT_32944, THAPSDRAFT_268435, THAPSDRAFT_10244, THAPSDRAFT_2657, THAPSDRAFT_5053

Subsystem: heparan sulfate biosynthesis